One subsystem of HOT1A3_annotate_genome_nogap_model_SEED_model (wosnat/HOT1A3-model), a genome-scale metabolic model of an organism or community that the file does not name: 4 reactions and 8 genes.
The model file names no subsystems; reactions are grouped by the subsystem or pathway that their identifiers have in BiGG, VMH, KEGG or MetaCyc, so a group may be only a fragment of its pathway.

- L-Glutamate + L-3-Cyanoalanine <=> H2O + gamma-Glutamyl-beta-cyanoalanine in the cytosol_0. (5-Glutamyl)-peptide:amino-acid 5-glutamyltransferase (EC 2.3.2.2), encoded by ACZ81_RS02395 or ACZ81_RS07895 or ACZ81_RS01825 or ACZ81_RS11015.
- Formamide <=> H2O + HCN in the cytosol_0. formamide hydro lyase cyanide forming (EC 2.7.1.59, 4.2.1.66, 5.1.3.8), encoded by ACZ81_RS11875.
- Mandelonitrile <=> HCN + Benzaldehyde in the cytosol_0. Mandelonitrile benzaldehyde lyase cyanide forming (EC 4.1.2.10), encoded by ACZ81_RS11890 or ACZ81_RS11735.
- (Z)-Phenylacetaldehyde oxime <=> H2O + Benzyl cyanide in the cytosol_0. (Z)-phenylacetaldehyde-oxime hydro-lyase (EC 4.99.1.7), encoded by ACZ81_RS02425.

Subsystem: Cyanoamino acid metabolism